A KEGG organism pathway
Organism: Streptomyces aureoverticillatus (Prokaryotes > Bacteria > Actinomycetota > Streptomyces)
Genes are placed on KEGG's reference pathway by orthology. The organism may not use every step.

Reaction sequence 1 (genes listed for only part of it)
1) Palmitoyl-CoA => trans-Hexadec-2-enoyl-CoA. Palmitoyl-CoA + FAD <=> trans-Hexadec-2-enoyl-CoA + FADH2 (R01279, EC 1.3.3.6, 1.3.8.7, 1.3.8.8). Catalysed by acyl-CoA oxidase: G3H79_00250, G3H79_40290; acyl-CoA dehydrogenase: G3H79_02540, G3H79_08020, G3H79_08160, G3H79_30180; long-chain-acyl-CoA dehydrogenase: G3H79_04775, G3H79_24160.
2) trans-Hexadec-2-enoyl-CoA <=> (S)-3-Hydroxyhexadecanoyl-CoA. (S)-3-Hydroxyhexadecanoyl-CoA <=> trans-Hexadec-2-enoyl-CoA + H2O (R04738, EC 4.2.1.17). Catalysed by enoyl-CoA hydratase: G3H79_01550, G3H79_10530; 3-hydroxyacyl-CoA dehydrogenase / enoyl-CoA hydratase / 3-hydroxybutyryl-CoA epimerase: G3H79_04765.
3) (S)-3-Hydroxyhexadecanoyl-CoA <=> 3-Oxopalmitoyl-CoA. (S)-3-Hydroxyhexadecanoyl-CoA + NAD+ <=> 3-Oxopalmitoyl-CoA + NADH + H+ (R04737, EC 1.1.1.35). Catalysed by 3-hydroxyacyl-CoA dehydrogenase / enoyl-CoA hydratase / 3-hydroxybutyryl-CoA epimerase: G3H79_04765.
4) 3-Oxopalmitoyl-CoA <=> Tetradecanoyl-CoA + Acetyl-CoA. Tetradecanoyl-CoA + Acetyl-CoA <=> CoA + 3-Oxopalmitoyl-CoA (R03991, EC 2.3.1.16). Catalysed by acetyl-CoA acyltransferase: G3H79_05005, G3H79_26270, G3H79_07790, G3H79_26400, G3H79_32230.
5) Tetradecanoyl-CoA => trans-Tetradec-2-enoyl-CoA. Tetradecanoyl-CoA + FAD <=> trans-Tetradec-2-enoyl-CoA + FADH2 (R03990, EC 1.3.3.6, 1.3.8.7, 1.3.8.8). Catalysed by acyl-CoA oxidase: G3H79_00250, G3H79_40290; acyl-CoA dehydrogenase: G3H79_02540, G3H79_08020, G3H79_08160, G3H79_30180; long-chain-acyl-CoA dehydrogenase: G3H79_04775, G3H79_24160.
6) trans-Tetradec-2-enoyl-CoA <=> (S)-3-Hydroxytetradecanoyl-CoA. (S)-3-Hydroxytetradecanoyl-CoA <=> trans-Tetradec-2-enoyl-CoA + H2O (R04740, EC 4.2.1.17). Catalysed by enoyl-CoA hydratase: G3H79_01550, G3H79_10530; 3-hydroxyacyl-CoA dehydrogenase / enoyl-CoA hydratase / 3-hydroxybutyryl-CoA epimerase: G3H79_04765.
7) (S)-3-Hydroxytetradecanoyl-CoA <=> 3-Oxotetradecanoyl-CoA. (S)-3-Hydroxytetradecanoyl-CoA + NAD+ <=> 3-Oxotetradecanoyl-CoA + NADH (R04739, EC 1.1.1.35). Catalysed by 3-hydroxyacyl-CoA dehydrogenase / enoyl-CoA hydratase / 3-hydroxybutyryl-CoA epimerase: G3H79_04765.
8) 3-Oxotetradecanoyl-CoA <=> Lauroyl-CoA + Acetyl-CoA. Lauroyl-CoA + Acetyl-CoA <=> CoA + 3-Oxotetradecanoyl-CoA (R03858, EC 2.3.1.16). Catalysed by acetyl-CoA acyltransferase: G3H79_05005, G3H79_26270, G3H79_07790, G3H79_26400, G3H79_32230.
9) Lauroyl-CoA => 2-trans-Dodecenoyl-CoA. Lauroyl-CoA + FAD <=> 2-trans-Dodecenoyl-CoA + FADH2 (R03857, EC 1.3.3.6, 1.3.8.7, 1.3.8.8). Catalysed by acyl-CoA oxidase: G3H79_00250, G3H79_40290; acyl-CoA dehydrogenase: G3H79_02540, G3H79_08020, G3H79_08160, G3H79_30180; long-chain-acyl-CoA dehydrogenase: G3H79_04775, G3H79_24160.
10) 2-trans-Dodecenoyl-CoA <=> (S)-3-Hydroxydodecanoyl-CoA. (S)-3-Hydroxydodecanoyl-CoA <=> 2-trans-Dodecenoyl-CoA + H2O (R04170, EC 4.2.1.17). Catalysed by enoyl-CoA hydratase: G3H79_01550, G3H79_10530; 3-hydroxyacyl-CoA dehydrogenase / enoyl-CoA hydratase / 3-hydroxybutyryl-CoA epimerase: G3H79_04765.
11) (S)-3-Hydroxydodecanoyl-CoA <=> 3-Oxododecanoyl-CoA. (S)-3-Hydroxydodecanoyl-CoA + NAD+ <=> 3-Oxododecanoyl-CoA + NADH + H+ (R04741, EC 1.1.1.35). Catalysed by 3-hydroxyacyl-CoA dehydrogenase / enoyl-CoA hydratase / 3-hydroxybutyryl-CoA epimerase: G3H79_04765.
12) 3-Oxododecanoyl-CoA <=> Decanoyl-CoA + Acetyl-CoA. Decanoyl-CoA + Acetyl-CoA <=> CoA + 3-Oxododecanoyl-CoA (R04742, EC 2.3.1.16). Catalysed by acetyl-CoA acyltransferase: G3H79_05005, G3H79_26270, G3H79_07790, G3H79_26400, G3H79_32230.
13) Decanoyl-CoA => trans-Dec-2-enoyl-CoA. Decanoyl-CoA + FAD <=> trans-Dec-2-enoyl-CoA + FADH2 (R04754, EC 1.3.3.6, 1.3.8.7, 1.3.8.8). Catalysed by acyl-CoA oxidase: G3H79_00250, G3H79_40290; acyl-CoA dehydrogenase: G3H79_02540, G3H79_08020, G3H79_08160, G3H79_30180; long-chain-acyl-CoA dehydrogenase: G3H79_04775, G3H79_24160.
14) trans-Dec-2-enoyl-CoA <=> (S)-Hydroxydecanoyl-CoA. (S)-Hydroxydecanoyl-CoA <=> trans-Dec-2-enoyl-CoA + H2O (R04744, EC 4.2.1.17). Catalysed by enoyl-CoA hydratase: G3H79_01550, G3H79_10530; 3-hydroxyacyl-CoA dehydrogenase / enoyl-CoA hydratase / 3-hydroxybutyryl-CoA epimerase: G3H79_04765.
15) (S)-Hydroxydecanoyl-CoA <=> 3-Oxodecanoyl-CoA. Reaction R04743. No gene is listed for this step.
16) 3-Oxodecanoyl-CoA <=> Octanoyl-CoA + Acetyl-CoA. Octanoyl-CoA + Acetyl-CoA <=> CoA + 3-Oxodecanoyl-CoA (R03778, EC 2.3.1.16). Catalysed by acetyl-CoA acyltransferase: G3H79_05005, G3H79_26270, G3H79_07790, G3H79_26400, G3H79_32230.
17) Octanoyl-CoA => trans-Oct-2-enoyl-CoA. Octanoyl-CoA + FAD <=> trans-Oct-2-enoyl-CoA + FADH2 (R03777, EC 1.3.3.6, 1.3.8.7, 1.3.8.8). Catalysed by acyl-CoA oxidase: G3H79_00250, G3H79_40290; acyl-CoA dehydrogenase: G3H79_02540, G3H79_08020, G3H79_08160, G3H79_30180; long-chain-acyl-CoA dehydrogenase: G3H79_04775, G3H79_24160.
18) trans-Oct-2-enoyl-CoA <=> (S)-3-Hydroxyoctanoyl-CoA. (S)-3-Hydroxyoctanoyl-CoA <=> trans-Oct-2-enoyl-CoA + H2O (R04746, EC 4.2.1.17). Catalysed by enoyl-CoA hydratase: G3H79_01550, G3H79_10530; 3-hydroxyacyl-CoA dehydrogenase / enoyl-CoA hydratase / 3-hydroxybutyryl-CoA epimerase: G3H79_04765.
19) (S)-3-Hydroxyoctanoyl-CoA <=> 3-Oxooctanoyl-CoA. (S)-3-Hydroxyoctanoyl-CoA + NAD+ <=> 3-Oxooctanoyl-CoA + NADH + H+ (R04745, EC 1.1.1.35). Catalysed by 3-hydroxyacyl-CoA dehydrogenase / enoyl-CoA hydratase / 3-hydroxybutyryl-CoA epimerase: G3H79_04765.
20) 3-Oxooctanoyl-CoA <=> Hexanoyl-CoA + Acetyl-CoA. Hexanoyl-CoA + Acetyl-CoA <=> CoA + 3-Oxooctanoyl-CoA (R04747, EC 2.3.1.16). Catalysed by acetyl-CoA acyltransferase: G3H79_05005, G3H79_26270, G3H79_07790, G3H79_26400, G3H79_32230.
21) Hexanoyl-CoA => trans-Hex-2-enoyl-CoA. Hexanoyl-CoA + FAD <=> trans-Hex-2-enoyl-CoA + FADH2 (R04751, EC 1.3.3.6, 1.3.8.7, 1.3.8.8). Catalysed by acyl-CoA oxidase: G3H79_00250, G3H79_40290; acyl-CoA dehydrogenase: G3H79_02540, G3H79_08020, G3H79_08160, G3H79_30180; long-chain-acyl-CoA dehydrogenase: G3H79_04775, G3H79_24160.
22) trans-Hex-2-enoyl-CoA <=> (S)-Hydroxyhexanoyl-CoA. (S)-Hydroxyhexanoyl-CoA <=> trans-Hex-2-enoyl-CoA + H2O (R04749, EC 4.2.1.17). Catalysed by enoyl-CoA hydratase: G3H79_01550, G3H79_10530; 3-hydroxyacyl-CoA dehydrogenase / enoyl-CoA hydratase / 3-hydroxybutyryl-CoA epimerase: G3H79_04765.
23) (S)-Hydroxyhexanoyl-CoA <=> 3-Oxohexanoyl-CoA. (S)-Hydroxyhexanoyl-CoA + NAD+ <=> 3-Oxohexanoyl-CoA + NADH + H+ (R04748, EC 1.1.1.35). Catalysed by 3-hydroxyacyl-CoA dehydrogenase / enoyl-CoA hydratase / 3-hydroxybutyryl-CoA epimerase: G3H79_04765.
24) 3-Oxohexanoyl-CoA <=> Butanoyl-CoA + Acetyl-CoA. Acetyl-CoA + Butanoyl-CoA <=> CoA + 3-Oxohexanoyl-CoA (R01177, EC 2.3.1.16, 2.3.1.9). Catalysed by acetyl-CoA C-acetyltransferase: G3H79_04770, G3H79_05005, G3H79_11005, G3H79_22065, G3H79_26270, G3H79_34990; acetyl-CoA acyltransferase: G3H79_05005, G3H79_26270, G3H79_07790, G3H79_26400, G3H79_32230.
25) Butanoyl-CoA <=> Crotonoyl-CoA. Butanoyl-CoA + FAD <=> FADH2 + Crotonoyl-CoA (R01175, EC 1.3.3.6, 1.3.8.7). Catalysed by acyl-CoA oxidase: G3H79_00250, G3H79_40290; acyl-CoA dehydrogenase: G3H79_02540, G3H79_08020, G3H79_08160, G3H79_30180.
26) Crotonoyl-CoA <=> (S)-3-Hydroxybutanoyl-CoA. (S)-3-Hydroxybutanoyl-CoA <=> Crotonoyl-CoA + H2O (R03026, EC 4.2.1.17). Catalysed by enoyl-CoA hydratase: G3H79_01550, G3H79_10530; 3-hydroxyacyl-CoA dehydrogenase / enoyl-CoA hydratase / 3-hydroxybutyryl-CoA epimerase: G3H79_04765.
27) (S)-3-Hydroxybutanoyl-CoA <=> Acetoacetyl-CoA. (S)-3-Hydroxybutanoyl-CoA + NAD+ <=> Acetoacetyl-CoA + NADH + H+ (R01975, EC 1.1.1.35). Catalysed by 3-hydroxyacyl-CoA dehydrogenase / enoyl-CoA hydratase / 3-hydroxybutyryl-CoA epimerase: G3H79_04765.
28) Acetoacetyl-CoA <=> Acetyl-CoA. 2 Acetyl-CoA <=> CoA + Acetoacetyl-CoA (R00238, EC 2.3.1.16, 2.3.1.9). Catalysed by acetyl-CoA C-acetyltransferase: G3H79_04770, G3H79_05005, G3H79_11005, G3H79_22065, G3H79_26270, G3H79_34990; acetyl-CoA acyltransferase: G3H79_05005, G3H79_26270, G3H79_07790, G3H79_26400, G3H79_32230.

Reaction sequence 2 (genes listed for only part of it)
1) Acetyl-CoA => Malonyl-CoA. ATP + Acetyl-CoA + HCO3- <=> ADP + Orthophosphate + Malonyl-CoA (R00742, EC 6.4.1.2). Catalysed by acetyl-CoA/propionyl-CoA/long-chain acyl-CoA carboxylase, biotin carboxylase, biotin carboxyl carrier protein: G3H79_13180.
2) Malonyl-CoA => Malonyl-[acyl-carrier protein]. Malonyl-CoA + Acyl-carrier protein <=> CoA + Malonyl-[acyl-carrier protein] (R01626, EC 2.3.1.39). Catalysed by [acyl-carrier-protein] S-malonyltransferase: G3H79_02395, G3H79_03735, G3H79_25985.
3) From the substrate of step 1: Acetyl-CoA => Acetyl-[acyl-carrier protein]. Reaction R01624. No gene is listed for this step.
4) Acetyl-[acyl-carrier protein] + Malonyl-[acyl-carrier protein] => Acetoacetyl-[acp]. Acetyl-[acyl-carrier protein] + Malonyl-[acyl-carrier protein] <=> Acetoacetyl-[acp] + CO2 + Acyl-carrier protein (R04355, EC 2.3.1.179). Catalysed by 3-oxoacyl-[acyl-carrier-protein] synthase II: G3H79_01955, G3H79_23770, fabF (G3H79_25970).
- Alternative to steps 3-4: Acetyl-CoA + Malonyl-[acyl-carrier protein] => Acetoacetyl-[acp]. Acetyl-CoA + Malonyl-[acyl-carrier protein] <=> Acetoacetyl-[acp] + CoA + CO2 (R10707, EC 2.3.1.180). Catalysed by 3-oxoacyl-[acyl-carrier-protein] synthase III: G3H79_00105, G3H79_05375, G3H79_25980, G3H79_36220, G3H79_40430.

Further reactions
- Acetoacetyl-[acp] => (3R)-3-Hydroxybutanoyl-[acyl-carrier protein]. (3R)-3-Hydroxybutanoyl-[acyl-carrier protein] + NADP+ <=> Acetoacetyl-[acp] + NADPH + H+ (R04533, EC 1.1.1.100). Catalysed by 3-oxoacyl-[acyl-carrier protein] reductase: G3H79_01070, G3H79_01860, G3H79_05015, G3H79_06405, G3H79_09000, G3H79_09500, G3H79_15400, G3H79_17535, fabG (G3H79_23780), G3H79_29255, fabG (G3H79_29385), G3H79_32095, G3H79_32515.
- Butyryl-[acp] + Malonyl-[acyl-carrier protein] => 3-Oxohexanoyl-[acp]. Butyryl-[acp] + Malonyl-[acyl-carrier protein] <=> 3-Oxohexanoyl-[acp] + CO2 + Acyl-carrier protein (R04952, EC 2.3.1.179). Catalysed by 3-oxoacyl-[acyl-carrier-protein] synthase II: G3H79_01955, G3H79_23770, fabF.
- 3-Oxohexanoyl-[acp] => (3R)-3-Hydroxyhexanoyl-[acyl-carrier protein]. (3R)-3-Hydroxyhexanoyl-[acyl-carrier protein] + NADP+ <=> 3-Oxohexanoyl-[acp] + NADPH + H+ (R04953, EC 1.1.1.100). Catalysed by 3-oxoacyl-[acyl-carrier protein] reductase: G3H79_01070, G3H79_01860, G3H79_05015, G3H79_06405, G3H79_09000, G3H79_09500, G3H79_15400, G3H79_17535, fabG, G3H79_29255, G3H79_32095, G3H79_32515.
- Hexanoyl-[acp] + Malonyl-[acyl-carrier protein] => 3-Oxooctanoyl-[acp]. Hexanoyl-[acp] + Malonyl-[acyl-carrier protein] <=> 3-Oxooctanoyl-[acp] + CO2 + Acyl-carrier protein (R04957, EC 2.3.1.179). Catalysed by 3-oxoacyl-[acyl-carrier-protein] synthase II: G3H79_01955, G3H79_23770, fabF.
- 3-Oxooctanoyl-[acp] => (3R)-3-Hydroxyoctanoyl-[acyl-carrier protein]. (3R)-3-Hydroxyoctanoyl-[acyl-carrier protein] + NADP+ <=> 3-Oxooctanoyl-[acp] + NADPH + H+ (R04536, EC 1.1.1.100). Catalysed by 3-oxoacyl-[acyl-carrier protein] reductase: G3H79_01070, G3H79_01860, G3H79_05015, G3H79_06405, G3H79_09000, G3H79_09500, G3H79_15400, G3H79_17535, fabG, G3H79_29255, G3H79_32095, G3H79_32515.
- Octanoyl-[acp] + Malonyl-[acyl-carrier protein] => 3-Oxodecanoyl-[acp]. Octanoyl-[acp] + Malonyl-[acyl-carrier protein] <=> 3-Oxodecanoyl-[acp] + CO2 + Acyl-carrier protein (R04960, EC 2.3.1.179). Catalysed by 3-oxoacyl-[acyl-carrier-protein] synthase II: G3H79_01955, G3H79_23770, fabF.
- 3-Oxodecanoyl-[acp] => (3R)-3-Hydroxydecanoyl-[acyl-carrier protein]. (3R)-3-Hydroxydecanoyl-[acyl-carrier protein] + NADP+ <=> 3-Oxodecanoyl-[acp] + NADPH (R04534, EC 1.1.1.100). Catalysed by 3-oxoacyl-[acyl-carrier protein] reductase: G3H79_01070, G3H79_01860, G3H79_05015, G3H79_06405, G3H79_09000, G3H79_09500, G3H79_15400, G3H79_17535, fabG, G3H79_29255, G3H79_32095, G3H79_32515.
- Decanoyl-[acp] + Malonyl-[acyl-carrier protein] => 3-Oxododecanoyl-[acp]. Decanoyl-[acp] + Malonyl-[acyl-carrier protein] <=> 3-Oxododecanoyl-[acp] + CO2 + Acyl-carrier protein (R04963, EC 2.3.1.179). Catalysed by 3-oxoacyl-[acyl-carrier-protein] synthase II: G3H79_01955, G3H79_23770, fabF.
- 3-Oxododecanoyl-[acp] => (3R)-3-Hydroxydodecanoyl-[acyl-carrier protein]. (3R)-3-Hydroxydodecanoyl-[acyl-carrier protein] + NADP+ <=> 3-Oxododecanoyl-[acp] + NADPH + H+ (R04964, EC 1.1.1.100). Catalysed by 3-oxoacyl-[acyl-carrier protein] reductase: G3H79_01070, G3H79_01860, G3H79_05015, G3H79_06405, G3H79_09000, G3H79_09500, G3H79_15400, G3H79_17535, fabG, G3H79_29255, G3H79_32095, G3H79_32515.
- Dodecanoyl-[acyl-carrier protein] + Malonyl-[acyl-carrier protein] => 3-Oxotetradecanoyl-[acp]. Dodecanoyl-[acyl-carrier protein] + Malonyl-[acyl-carrier protein] <=> 3-Oxotetradecanoyl-[acp] + CO2 + Acyl-carrier protein (R04726, EC 2.3.1.179). Catalysed by 3-oxoacyl-[acyl-carrier-protein] synthase II: G3H79_01955, G3H79_23770, fabF.
- 3-Oxotetradecanoyl-[acp] => (3R)-3-Hydroxytetradecanoyl-[acyl-carrier protein]. (3R)-3-Hydroxytetradecanoyl-[acyl-carrier protein] + NADP+ <=> 3-Oxotetradecanoyl-[acp] + NADPH + H+ (R04566, EC 1.1.1.100). Catalysed by 3-oxoacyl-[acyl-carrier protein] reductase: G3H79_01070, G3H79_01860, G3H79_05015, G3H79_06405, G3H79_09000, G3H79_09500, G3H79_15400, G3H79_17535, fabG, G3H79_29255, G3H79_32095, G3H79_32515.
- Tetradecanoyl-[acp] + Malonyl-[acyl-carrier protein] => 3-Oxohexadecanoyl-[acp]. Tetradecanoyl-[acp] + Malonyl-[acyl-carrier protein] <=> 3-Oxohexadecanoyl-[acp] + CO2 + Acyl-carrier protein (R04968, EC 2.3.1.179). Catalysed by 3-oxoacyl-[acyl-carrier-protein] synthase II: G3H79_01955, G3H79_23770, fabF.
- 3-Oxohexadecanoyl-[acp] => (3R)-3-Hydroxypalmitoyl-[acyl-carrier protein]. (3R)-3-Hydroxypalmitoyl-[acyl-carrier protein] + NADP+ <=> 3-Oxohexadecanoyl-[acp] + NADPH + H+ (R04543, EC 1.1.1.100). Catalysed by 3-oxoacyl-[acyl-carrier protein] reductase: G3H79_01070, G3H79_01860, G3H79_05015, G3H79_06405, G3H79_09000, G3H79_09500, G3H79_15400, G3H79_17535, fabG, G3H79_29255, G3H79_32095, G3H79_32515.
- (6Z,9Z,12Z,15Z,18Z,21Z)-Tetracosahexaenoyl-CoA => (2E,6Z,9Z,12Z,15Z,18Z,21Z)-Tetracosaheptaenoyl-CoA. (6Z,9Z,12Z,15Z,18Z,21Z)-Tetracosahexaenoyl-CoA + Oxygen <=> (2E,6Z,9Z,12Z,15Z,18Z,21Z)-Tetracosaheptaenoyl-CoA + Hydrogen peroxide (R07934, EC 1.3.3.6). Catalysed by acyl-CoA oxidase: G3H79_00250, G3H79_40290.
- (6Z,9Z,12Z,15Z,18Z)-Tetracosapentaenoyl-CoA => (2E,6Z,9Z,12Z,15Z,18Z)-Tetracosahexaenoyl-CoA. (6Z,9Z,12Z,15Z,18Z)-Tetracosapentaenoyl-CoA + Oxygen <=> (2E,6Z,9Z,12Z,15Z,18Z)-Tetracosahexaenoyl-CoA + Hydrogen peroxide (R07950, EC 1.3.3.6). Catalysed by acyl-CoA oxidase: G3H79_00250, G3H79_40290.
- Hexadecanoic acid => Palmitoyl-CoA. ATP + Hexadecanoic acid + CoA <=> AMP + Palmitoyl-CoA + Diphosphate (R01280, EC 6.2.1.3). Catalysed by long-chain-fatty-acid---CoA ligase: G3H79_02400, G3H79_03740, G3H79_05450, G3H79_15280, G3H79_16435, G3H79_24475, G3H79_25175, G3H79_27405, G3H79_30170, G3H79_34510.
- Hexadecanoyl-[acp] => 3-Oxostearoyl-[acp]. Hexadecanoyl-[acp] + Malonyl-[acyl-carrier protein] <=> 3-Oxostearoyl-[acp] + Acyl-carrier protein + CO2 (R07762, EC 2.3.1.179). Catalysed by 3-oxoacyl-[acyl-carrier-protein] synthase II: G3H79_01955, G3H79_23770, fabF.
- 3-Oxostearoyl-[acp] => (3R)-3-Hydroxyoctadecanoyl-[acyl-carrier protein]. 3-Oxostearoyl-[acp] + NADPH + H+ <=> (3R)-3-Hydroxyoctadecanoyl-[acyl-carrier protein] + NADP+ (R07763, EC 1.1.1.100). Catalysed by 3-oxoacyl-[acyl-carrier protein] reductase: G3H79_01070, G3H79_01860, G3H79_05015, G3H79_06405, G3H79_09000, G3H79_09500, G3H79_15400, G3H79_17535, fabG, G3H79_29255, G3H79_32095, G3H79_32515.
- Links Octadecanoyl-[acyl-carrier protein] and Oleoyl-[acyl-carrier protein]. Octadecanoyl-[acyl-carrier protein] + 2 Reduced ferredoxin + Oxygen + 2 H+ <=> Oleoyl-[acyl-carrier protein] + 2 Oxidized ferredoxin + 2 H2O (R03370, EC 1.14.19.2). Catalysed by acyl-[acyl-carrier protein] desaturase: G3H79_04840.
- Links Stearoyl-CoA and Oleoyl-CoA. Stearoyl-CoA + 2 Ferrocytochrome b5 + Oxygen + 2 H+ <=> Oleoyl-CoA + 2 Ferricytochrome b5 + 2 H2O (R02222, EC 1.14.19.1). Catalysed by stearoyl-CoA desaturase (Delta-9 desaturase): G3H79_21825, G3H79_32865.

The pathway described above: Fatty acid metabolism - Streptomyces aureoverticillatus
KEGG pathway saov01212
Class: Pathway map

Modules complete in this genome
- beta-Oxidation, acyl-CoA synthesis (M00086)
- beta-Oxidation (M00087)
